Purine metabolism in an organism or community that the file does not name
Subsystem of GCF_000349945.1 (allons42/eBiota), a genome-scale metabolic model of an organism or community that the file does not name. It holds 3 reactions and 2 genes.
The model file names no subsystems; reactions are grouped by the subsystem or pathway that their identifiers have in BiGG, VMH, KEGG or MetaCyc, so a group may be only a fragment of its pathway.

1. Allantoin transport in via proton symport (ALLTNt2r)
   Allantoin [extracellular space] + H+ [extracellular space] ⇌ Allantoin [cytosol] + H+ [cytosol]
   Genes: WP_015436932.1

2. Deoxyadenosine kinase (DADNK), EC 2.7.1.76
   ATP + Deoxyadenosine → ADP + DAMP + H+  (cytosol)

3. Deoxyguanosine kinase (DGNSK), EC 2.7.1.113, 2.7.1.145, 2.7.1.74
   ATP + Deoxyguanosine → ADP + DGMP + H+  (cytosol)
   Genes: WP_015437049.1